Aminophosphonate metabolism in Acinetobacter baumannii strain 470.2908
Subsystem of iCN718 strain model 470.2908, a genome-scale metabolic model of Acinetobacter baumannii strain 470.2908. It holds 3 reactions and 5 genes.

reaction | equation | compartment | EC | gene rule | PMID
AEPPYRTA: 2 aminoethylphosphonate pyruvate transaminase | 2-Aminoethylphosphonate + Pyruvate <=> Phosphonoacetaldehyde + L-Alanine | cytosol | 2.6.1.37 | ABAYE2318 | -
PALDH: Phosphonoacetaldehyde hydrolase | Phosphonoacetaldehyde + H2O <=> Acetaldehyde + Phosphate | cytosol | 3.11.1.1 | ABAYE2317 | -
CERMT | 2-Aminoethylphosphonate + N-acylsphingosine <=> CMP C9H12N3O8P + Ceramide 1-phosphate(2-) | cytosol | - | ABAYE1103 or ABAYE3258 or ABAYE3750 | -